# Cardiolipin Biosynthesis CL(a-13:0/21:0/a-21:0/a-21:0) (SMP0252931)

Organism: Homo sapiens
Category: Metabolite Pathway / Metabolic

## Reactions among these elements
1. Dihydroxyacetone phosphate + NADH => Glycerol 3-phosphate + NAD; catalyst: Glycerol-3-phosphate dehydrogenase [NAD(+)], cytoplasmic (GPD1)
2. Anteisotridecanoyl-CoA + Glycerol 3-phosphate => Coenzyme A + LysoPA(a-13:0/0:0); catalyst: Glycerol-3-phosphate acyltransferase (GPAM)

## Proteins
Glycerol-3-phosphate dehydrogenase [NAD(+)], cytoplasmic (GPD1, P21695); 1-Acyl-sn-glycerol-3-phosphate acyltransferase epsilon (AGPAT5, Q9NUQ2); Phosphatidate cytidylyltransferase 2 (CDS2, O95674); CDP-diacylglycerol--glycerol-3-phosphate 3-phosphatidyltransferase, mitochondrial (PGS1, Q32NB8); Phosphatidylglycerophosphatase and protein-tyrosine phosphatase 1 (PTPMT1, Q8WUK0); Cardiolipin synthase (CRLS1, Q9UJA2); Glycerol-3-phosphate acyltransferase

## Genes in the diagram
GPAM

## Metabolites
Anteisotridecanoyl-CoA; CDP-DG(a-21:0/a-21:0); Coenzyme A; Cytidine monophosphate; Cytidine triphosphate; Dihydroxyacetone phosphate; Glycerol 3-phosphate; Heneicosanoyl-CoA; Hydrogen Ion; LysoPA(a-13:0/0:0); NAD; NADH; PG(16:0/16:0); Phosphate; Pyrophosphate; Water

## Description
Cardiolipin (CL) is an important component of the inner mitochondrial membrane where it constitutes about 20% of the total lipid composition. It is essential for the optimal function of numerous enzymes that are involved in mitochondrial energy metabolism (Wikipedia). Cardiolipin biosynthesis occurs mainly in the mitochondria, but there also exists an alternative synthesis route for CDP-diacylglycerol that takes place in the endoplasmic reticulum. This second route may supplement this pathway. All membrane-localized enzymes are coloured dark green in the image. First, dihydroxyacetone phosphate (or glycerone phosphate) from glycolysis is used by the cytosolic enzyme glycerol-3-phosphate dehydrogenase [NAD(+)] to synthesize sn-glycerol 3-phosphate. Second, the mitochondrial outer membrane enzyme glycerol-3-phosphate acyltransferase esterifies an acyl-group to the sn-1 position of sn-glycerol 3-phosphate to form 1-acyl-sn-glycerol 3-phosphate (lysophosphatidic acid or LPA). Third, the enzyme 1-acyl-sn-glycerol-3-phosphate acyltransferase converts LPA into phosphatidic acid (PA or 1,2-diacyl-sn-glycerol 3-phosphate) by esterifying an acyl-group to the sn-2 position of the glycerol backbone. PA is then transferred to the inner mitochondrial membrane to continue cardiolipin synthesis. Fourth, magnesium-dependent phosphatidate cytidylyltransferase catalyzes the conversion of PA into CDP-diacylglycerol. Fifth, CDP-diacylglycerol--glycerol-3-phosphate 3-phosphatidyltransferase synthesizes phosphatidylglycerophosphate (PGP). Sixth, phosphatidylglycerophosphatase and protein-tyrosine phosphatase dephosphorylates PGP to form phosphatidylglycerol (PG). Last, cardiolipin synthase catalyzes the synthesis of cardiolipin by transferring a phosphatidyl group from a second CDP-diacylglycerol to PG. It requires a divalent metal cation cofactor.

## References
PMID 16678169, PMID 21173190, PMID 22409430, PMID 18238778, PMID 16460752, PMID 24549054, PMID 7772607, PMID 14702039, PMID 17974005